One subsystem of 2_gapfilling_blastp (AuReMe/MeneVal), a genome-scale metabolic model of an organism or community that the file does not name: 3 reactions and 3 genes.

1. Adenosine deaminase
   adenosine + H+ + H2O => inosine + ammonium  (cytosol)
   Genes: c2015

2. Inosine-guanosine kinase
   inosine + ATP => H+ + IMP + ADP  (cytosol)
   Genes: c0597

3. Purine nucleoside phosphorylase
   phosphate + adenosine <=> adenine + α-D-ribose-1-phosphate  (cytosol)
   Genes: c5468

Genes: c2015, c5468, c0597

Subsystem: adenine and adenosine salvage V